coculture (iGEM-IISERP/Dry-Lab-2021): Reactions with no subsystem (part 4 of 6)
Organism: Escherichia coli str. K-12 substr. MG1655
1101 reactions and 683 genes.

- H2O + Phosphatidylglycerophosphate dihexadec-9-enoyl -> Phosphate + H+ + Phosphatidylglycerol dihexadec-9-enoyl in the cytosol. phosphatidylglycerol phosphate phosphatase (n-C161), no gene assigned.
- CTP + 1,2-dioctadecanoyl-sn-glycerol 3-phosphate -> PPi + CDP-1,2-dioctadecanoylglycerol in the cytosol. CDP-diacylglycerol synthetase (n-C180), encoded by M744_01010.
- Glycerol-3-phosphate + CDP-1,2-dioctadecanoylglycerol -> CMP + Phosphatidylglycerophosphate dioctadecanoyl in the cytosol. Phosphatidylglycerol synthase (n-C180), encoded by M744_07345.
- H2O + Phosphatidylglycerophosphate dioctadecanoyl -> Phosphate + H+ + Phosphatidylglycerol dioctadecanoyl in the cytosol. phosphatidylglycerol phosphate phosphatase (n-C180), no gene assigned.
- CTP + 1,2-diisoheptadecanoyl-sn-glycerol 3-phosphate <-> PPi + CDP-1,2-diisoheptadecanoylglycerol in the cytosol. isoheptadecanoyl-phosphatidate cytidylyltransferase, encoded by M744_01010.
- Glycerol-3-phosphate + CDP-1,2-diisoheptadecanoylglycerol <-> CMP + Diisoheptadecanoylphosphatidylglycerophosphate in the cytosol. isoheptadecanoyl-CDPdiacylglycerolsn-glycerol-3-phosphate 3-phosphatidyltransferase, encoded by M744_07345.
- CTP + 1,2-dianteisoheptadecanoyl-sn-glycerol 3-phosphate <-> PPi + CDP-1,2-dianteisoheptadecanoylglycerol in the cytosol. anteisoheptadecanoyl-phosphatidate cytidylyltransferase, encoded by M744_01010.
- Glycerol-3-phosphate + CDP-1,2-dianteisoheptadecanoylglycerol <-> CMP + Dianteisoheptadecanoylphosphatidylglycerophosphate in the cytosol. anteisoheptadecanoyl-CDPdiacylglycerolsn-glycerol-3-phosphate 3-phosphatidyltransferase, encoded by M744_07345.
- CTP + 1,2-diisotetradecanoyl-sn-glycerol 3-phosphate <-> PPi + CDP-1,2-diisotetradecanoylglycerol in the cytosol. isotetradecanoyl-phosphatidate cytidylyltransferase, encoded by M744_01010.
- Glycerol-3-phosphate + CDP-1,2-diisotetradecanoylglycerol <-> CMP + Diisotetradecanoylphosphatidylglycerophosphate in the cytosol. isotetradecanoyl-CDPdiacylglycerolsn-glycerol-3-phosphate 3-phosphatidyltransferase, encoded by M744_07345.
- CTP + 1,2-diisopentadecanoyl-sn-glycerol 3-phosphate <-> PPi + CDP-1,2-diisopentadecanoylglycerol in the cytosol. isopentadecanoyl-phosphatidate cytidylyltransferase, encoded by M744_01010.
- Glycerol-3-phosphate + CDP-1,2-diisopentadecanoylglycerol <-> CMP + Diisopentadecanoylphosphatidylglycerophosphate in the cytosol. isopentadecanoyl-CDPdiacylglycerolsn-glycerol-3-phosphate 3-phosphatidyltransferase, encoded by M744_07345.
- CTP + 1,2-dianteisopentadecanoyl-sn-glycerol 3-phosphate <-> PPi + CDP-1,2-dianteisopentadecanoylglycerol in the cytosol. anteisopentadecanoyl-phosphatidate cytidylyltransferase, encoded by M744_01010.
- Glycerol-3-phosphate + CDP-1,2-dianteisopentadecanoylglycerol <-> CMP + Dianteisopentadecanoylphosphatidylglycerophosphate in the cytosol. anteisopentadecanoyl-CDPdiacylglycerolsn-glycerol-3-phosphate 3-phosphatidyltransferase, encoded by M744_07345.
- CTP + 1,2-diisohexadecanoyl-sn-glycerol 3-phosphate <-> PPi + CDP-1,2-diisohexadecanoylglycerol in the cytosol. isohexadecanoyl-phosphatidate cytidylyltransferase, encoded by M744_01010.
- Glycerol-3-phosphate + CDP-1,2-diisohexadecanoylglycerol <-> CMP + Diisohexadecanoylphosphatidylglycerophosphate in the cytosol. isohexadecanoyl-CDPdiacylglycerolsn-glycerol-3-phosphate 3-phosphatidyltransferase, encoded by M744_07345.
- CTP + KDO -> PPi + CMP-KDO in the cytosol. CTP3-deoxy-D-manno-octulosonate cytidylyltransferase, encoded by M744_04850.
- H2O + UTP -> PPi + UMP in the cytosol. Uridine triphosphate pyrophosphohydrolase, encoded by M744_08460.
- UTP + N-Acetyl-D-glucosamine1-phosphate <-> PPi + UDP-N-acetyl-D-galactosamine in the cytosol. UDP-N-acetylglucosamine diphosphorylase, encoded by M744_01580.
- D-Glucose 1-phosphate + UTP <-> PPi + UDP-glucose in the cytosol. UTP-glucose-1-phosphate uridylyltransferase, no gene assigned.
- UDP-glucose <-> UDP-galactose in the cytosol. UDPglucose 4-epimerase, encoded by M744_01415.
- UDP-galactose + 1,2-Diacyl-3-beta-D-galactosyl-sn-glycerol (n-C16) -> Digalactosyl-diacylglycerol(n-C16) + UDP in the cytosol. Digalactosyldiacylglycerol synthase (n-C160), encoded by M744_11770.
- UDP-galactose + 1,2-Diacyl-3-beta-D-galactosyl-sn-glycerol (n-C16:1) -> UDP + Digalactosyl-diacylglycerol(n-C16:1) in the cytosol. Digalactosyldiacylglycerol synthase (n-C161), encoded by M744_11770.
- UDP-galactose + 1,2-Diacyl-3-beta-D-galactosyl-sn-glycerol (n-C18:0) -> UDP + Digalactosyl-diacylglycerol(n-C18:0) in the cytosol. Digalactosyldiacylglycerol synthase (n-C180), encoded by M744_11770.
- UDP-galactose + 1,2-Diacyl-3-beta-D-galactosyl-sn-glycerol (n-C18:1) -> UDP + Digalactosyl-diacylglycerol(n-C18:1) in the cytosol. Digalactosyldiacylglycerol synthase (n-C181), encoded by M744_11770.
- UDP-galactose + 1,2-Diacyl-3-beta-D-galactosyl-sn-glycerol (n-C18:3) -> UDP + Digalactosyl-diacylglycerol(n-C18:3) in the cytosol. Digalactosyldiacylglycerol synthase (n-C183), encoded by M744_11770.
- UDP-galactose + mgdg1836912 -> UDP + dgdg1836912 in the cytosol. digalactosyldiacylglycerol synthase (n-C183), encoded by M744_11770.
- UDP-galactose + mgdg184691215 -> UDP + dgdg184691215 in the cytosol. digalactosyldiacylglycerol synthase (n-C184), encoded by M744_11770.
- UDP-galactose + 1,2-Diacyl-sn-glycerol dihexadecanoyl -> 1,2-Diacyl-3-beta-D-galactosyl-sn-glycerol (n-C16) + UDP in the cytosol. Galactosyltransferase (n-C160), encoded by M744_11770.
- UDP-galactose + 1,2-Diacyl-sn-glycerol dihexadec-9-enoyl -> UDP + 1,2-Diacyl-3-beta-D-galactosyl-sn-glycerol (n-C16:1) in the cytosol. Galactosyltransferase (n-C161), encoded by M744_11770.
- UDP-galactose + 1,2-Diacyl-sn-glycerol dioctadecanoyl -> UDP + 1,2-Diacyl-3-beta-D-galactosyl-sn-glycerol (n-C18:0) in the cytosol. Galactosyltransferase (n-C180), encoded by M744_11770.
- UDP-galactose + 1,2-Diacyl-sn-glycerol dioctadec-11-enoyl -> UDP + 1,2-Diacyl-3-beta-D-galactosyl-sn-glycerol (n-C18:1) in the cytosol. Galactosyltransferase (n-C181), encoded by M744_11770.
- UDP-galactose + 1,2-Diacyl-sn-glycerol (dioctadec-9-12-15-trienoyl, n-C18:3) -> UDP + 1,2-Diacyl-3-beta-D-galactosyl-sn-glycerol (n-C18:3) in the cytosol. Galactosyltransferase (n-C183), encoded by M744_11770.
- UDP-galactose + 12dgr1836912 -> UDP + mgdg1836912 in the cytosol. UDPgalactose1,2-diacylglycerol 3-beta-D-galactosyltransferase (n-C183), encoded by M744_11770.
- UDP-galactose + 12dgr184691215 -> UDP + mgdg184691215 in the cytosol. UDPgalactose1,2-diacylglycerol 3-beta-D-galactosyltransferase (n-C184), encoded by M744_11770.
- H2O + 2 NAD + UDP-glucose <-> 3 H+ + 2 NADH + UDPglucuronate in the cytosol. UDPglucoseNAD+ oxidoreductase, encoded by M744_11840.
- UDP-glucose + D-fructose-6-phosphate -> H+ + UDP + s6p in the cytosol. SPS, no gene assigned.
- H2O + s6p -> Phosphate + Sucrose in the cytosol. SPP, no gene assigned.
- H+ [cytosol] + Sucrose [cytosol] <-> H+ [periplasm] + Sucrose [periplasm]. cscB, no gene assigned.
- Sucrose [extracellular space] <-> Sucrose [periplasm]. sucrose transport transport via diffusion (extracellular to periplasm), no gene assigned.
- ATP [cytosol] + H2O [cytosol] + Sucrose [periplasm] -> ADP [cytosol] + Phosphate [cytosol] + H+ [cytosol] + Sucrose [cytosol]. sucrose ABC transporter (periplasm), encoded by M744_11900 and M744_00325 and M744_00605.
- H+ + (R)-4'-Phosphopantothenoyl-L-cysteine -> CO2 + Phosphopantetheine in the cytosol. N-[(R)-4'-Phosphopantothenoyl]-L-cysteine carboxy-lyase, encoded by M744_01555.
- ATP + Phosphopantetheine <-> PPi + Dephospho-CoA in the cytosol. ATPpantetheine-4'-phosphate adenylyltransferase, encoded by M744_06375.
- ATP + Dephospho-CoA -> ADP + CoA in the cytosol. ATPdephospho-CoA 3'-phosphotransferase, encoded by M744_01655.
- H2O + O-Succinyl-L-homoserine -> H+ + NH3 + Succinate + 2-Oxobutyrate in the cytosol. O-Succinyl-L-homoserine succinate-lyase (adding cysteine), encoded by M744_01135.
- H+ [periplasm] + Succinate [periplasm] <-> H+ [cytosol] + Succinate [cytosol]. Succinate transport pp, no gene assigned.
- ATP + CoA + Succinate <-> ADP + Phosphate + Succinyl-CoA in the cytosol. SuccinateCoA ligase (ADP-forming), no gene assigned.
- L-Homoserine + Succinyl-CoA -> CoA + O-Succinyl-L-homoserine in the cytosol. Succinyl-CoAL-homoserine O-succinyltransferase, encoded by M744_01130.
- H2O + NADP + 4-Oxobutanoate <-> 2 H+ + NADPH + Succinate in the cytosol. Succinate-semialdehydeNADP+ oxidoreductase, no gene assigned.
- Selenocysteine + O-Phosphorylhomoserine <-> Phosphate + H+ + Selenocystathionine in the cytosol. O-Phosphorylhomoserine succinate-lyase (adding cysteine), encoded by M744_01135.
- 2 H+ + 2 Reduced ferredoxin + L-Glutamine + 2-Oxoglutarate -> 2 Oxidized ferredoxin + 2 L-Glutamate in the cytosol. L-glutamateferredoxin oxidoreductase, encoded by M744_12285.
- alpha-Linolenoyl-ACP + 2 H+ + O2 + 2 Reduced ferredoxin -> OctadecatetraenoilACP + 2 H2O + 2 Oxidized ferredoxin in the cytosol. stearoyl-CoA desaturase (delta-6 desaturase), encoded by M744_07925.
- 1-octadec-6-9-12-15-tetraenoyl-sn-glycerol 3-phosphate + OctadecatetraenoilACP -> ACP + pa184691215 in the cytosol. 1-octadec-enoyl-sn-glycerol 3-phosphate O-acyltransferase (n-C184), encoded by M744_09285.
- pa184691215 + H2O -> Phosphate + 12dgr184691215 in the cytosol. Phosphatidate phosphatase (n-C184), no gene assigned.
- OctadecatetraenoilACP + Glycerol-3-phosphate -> ACP + 1-octadec-6-9-12-15-tetraenoyl-sn-glycerol 3-phosphate + H+ in the cytosol. glycerol-3-phosphate acyltransferase (C183), encoded by M744_06105 or M744_09300.
- Linoleoyl-ACP + 2 H+ + O2 + 2 Reduced ferredoxin -> alpha-Linolenoyl-ACP + 2 H2O + 2 Oxidized ferredoxin in the cytosol. Fatty acid (n-183ACP) desaturase (delta 15), encoded by M744_04045.
- alpha-Linolenoyl-ACP + 1-octadec-9-12-15-trienoyl-sn-glycerol 3-phosphate -> ACP + 1,2-dioctadec-9-12-15-trienoyl-sn-glycerol 3-phosphate in the cytosol. Linolenoyl-G3P O-acyltransferase (n-C183), encoded by M744_09285.
- 1,2-dioctadec-9-12-15-trienoyl-sn-glycerol 3-phosphate + H+ + H2O -> Phosphate + 1,2-Diacyl-sn-glycerol (dioctadec-9-12-15-trienoyl, n-C18:3) in the cytosol. Phosphatidate phosphatase (n-C183), no gene assigned.
- alpha-Linolenoyl-ACP + Glycerol-3-phosphate -> ACP + 1-octadec-9-12-15-trienoyl-sn-glycerol 3-phosphate + H+ in the cytosol. glycerol-3-phosphate acyltransferase (C183), encoded by M744_06105 or M744_09300.
- 4 H+ [cytosol] + 2 Ferrocytochrome c6 [compartment l] + 0.5 O2 [compartment l] -> 2 H+ [compartment l] + 2 Ferricytochrome c6 [compartment l] + H2O [compartment l]. cytochrome c oxidase, synechocystis (2 protons), encoded by M744_02050 or (M744_03160 and M744_03155 and M744_03150).
- H+ + Phytyl diphosphate + Homogentisate -> PPi + CO2 + 2-Methyl-6-phytylquinol in the cytosol. homogenitisate phytyltransferase, no gene assigned.
- 2-Methyl-6-phytylquinol -> delta-Tocopherol in the cytosol. tocopherol cyclase (d), no gene assigned.
- 2 Geranylgeranyl diphosphate -> PPi + Prephytoene diphosphate in the cytosol. Geranylgeranyl-diphosphategeranylgeranyl-diphosphate, encoded by M744_06500.
- Prephytoene diphosphate -> PPi + Phytoene in the cytosol. prephytoene diphosphategeranylgeranyl-diphosphate, encoded by M744_06500.
- NAD + Phytoene -> H+ + NADH + Phytofluene in the cytosol. Phytoene dehydrogenase, encoded by M744_06505.
- NAD + Phytofluene -> H+ + NADH + zeta-Carotene in the cytosol. Phytofluene dehydrogenase, encoded by M744_06505.
- H+ + O2 + NADPH + zeta-Carotene -> 2 H2O + NADP + Neurosporene in the cytosol. zeta-Carotene, hydrogen-donoroxygen oxidoreductase, encoded by M744_08565.
- H+ + O2 + NADPH + Neurosporene -> 2 H2O + NADP + Lycopene in the cytosol. Neurosporene, hydrogen-donoroxygen oxidoreductase, encoded by M744_08565.
- Lycopene -> gamma-Carotene in the cytosol. rxn03646, no gene assigned.
- gamma-Carotene -> beta-Carotene in the cytosol. rxn11574, no gene assigned.
- H+ + O2 + NADPH + beta-Carotene -> H2O + NADP + beta-Cryptoxanthin in the cytosol. beta-carotene hydroxylase, encoded by M744_04045.
- H+ + O2 + NADPH + beta-Cryptoxanthin -> H2O + NADP + Zeaxanthin in the cytosol. beta-carotene hydroxylase, encoded by M744_04045.
- O2 + NADPH + beta-Carotene -> H+ + H2O + NADP + Echinenone in the cytosol. rxn03648, no gene assigned.
- Lycopene -> beta-Carotene in the cytosol. rxn11573, no gene assigned.
- NADP + Phytofluene -> H+ + NADPH + zeta-Carotene in the cytosol. Phytofluene dehydrogenase(2), encoded by M744_06505.
- NADP + Phytoene -> H+ + NADPH + Phytofluene in the cytosol. Phytoene dehydrogenase(2), encoded by M744_06505.
- Isopentenyldiphosphate + Farnesyldiphosphate -> PPi + trans,trans,cis-Geranylgeranyl diphosphate in the cytosol. Farnesyl diphosphateIsopentenyl diphosphate farnesyl transferase, no gene assigned.
- 7 Isopentenyldiphosphate + trans,trans,cis-Geranylgeranyl diphosphate -> 7 PPi + Bactoprenyl diphosphate in the cytosol. di-trans,poly-cis-Decaprenyl-diphosphateisopentenyl-diphosphate, encoded by M744_01705.
- 7 Isopentenyldiphosphate + Geranyl diphosphate -> 7 PPi + Solanesyl diphosphate in the cytosol. all-trans-nonaprenyl-diphosphate synthase [geranyl-diphosphate specific], encoded by M744_04455.
- Isopentenyldiphosphate <-> DMAPP in the cytosol. rxn00830, encoded by M744_06760.
- NAD + 1-deoxy-D-xylulose5-phosphate + 4-(Phosphonooxy)-threonine -> Phosphate + 2 H+ + 2 H2O + NADH + CO2 + Pyridoxine phosphate in the cytosol. Pyridoxine 5'-phosphate synthase, encoded by M744_12730.
- 1-deoxy-D-xylulose5-phosphate + 3-Amino-2-oxopropyl phosphate -> Phosphate + 2 H+ + 2 H2O + Pyridoxine phosphate in the cytosol. pyridoxine 5'-phosphate synthase, encoded by M744_10680.
- 2 H+ + NADH + beta-Alanine -> H2O + NAD + 3-Aminopropanal in the cytosol. beta-Aminopropion aldehydeNAD+ oxidoreductase, encoded by M744_00515.
- ATP + beta-Alanine + Pantoate -> PPi + AMP + Pantothenate in the cytosol. (R)-Pantoatebeta-alanine ligase (AMP-forming), encoded by M744_10895.
- ATP + Pantothenate -> ADP + 4-phosphopantothenate in the cytosol. pantothenate kinase, encoded by M744_07430.
- NAD + Glycolate -> H+ + NADH + Glyoxalate in the cytosol. Glycolate oxidase (nadh), encoded by M744_01640 and M744_07900 and M744_07905.
- H2O + 5-10-Methenyltetrahydrofolate <-> H+ + 5-Formyltetrahydrofolate in the cytosol. S-Aminomethyldihydrolipoylprotein(6S)-tetrahydrofolate, encoded by M744_04760.
- ATP + 5-Formyltetrahydrofolate -> ADP + Phosphate + 5-10-Methenyltetrahydrofolate in the cytosol. 5-Formyltetrahydrofolate cyclo-ligase (ADP-forming), encoded by M744_10125.
- Acetyl-CoA + D-Glucosamine1-phosphate -> H+ + CoA + N-Acetyl-D-glucosamine1-phosphate in the cytosol. Acetyl-CoAD-glucosamine-1-phosphate N-acetyltransferase, encoded by M744_01580.
- H+ + Acetyl-CoA + Malonyl-[acyl-carrier protein] -> CO2 + CoA + Acetoacetyl-ACP in the cytosol. beta-ketoacyl-ACP synthase (2), encoded by M744_00265.
- Acetyl-CoA + Chloramphenicol -> CoA + Chloramphenicol 3-acetate in the cytosol. Acetyl-CoAchloramphenicol O3-acetyltransferase, encoded by M744_RS12650.
- 1-octadec-6-9-12trienoyl-sn-glycerol 3-phosphate + gamma-linolenoilACP -> ACP + pa1836912 in the cytosol. 1-octadec-enoyl-sn-glycerol 3-phosphate O-acyltransferase (n-C183), encoded by M744_09285.
- pa1836912 + H2O -> Phosphate + 12dgr1836912 in the cytosol. Phosphatidate phosphatase (n-C183), no gene assigned.
- gamma-linolenoilACP + Glycerol-3-phosphate -> ACP + 1-octadec-6-9-12trienoyl-sn-glycerol 3-phosphate + H+ in the cytosol. glycerol-3-phosphate acyltransferase (C184), encoded by M744_06105 or M744_09300.
- Stearoyl-[acyl-carrier protein] + 1-octadecanoyl-sn-glycerol 3-phosphate -> ACP + 1,2-dioctadecanoyl-sn-glycerol 3-phosphate in the cytosol. 1-octadecanoyl-sn-glycerol 3-phosphate O-acyltransferase (n-C180), encoded by M744_09285.
- ATP + 1,2-Diacyl-sn-glycerol dioctadecanoyl <-> ADP + 1,2-dioctadecanoyl-sn-glycerol 3-phosphate in the cytosol. diacylglycerol kinase (n-C180), encoded by M744_00975.
- Stearoyl-[acyl-carrier protein] + Glycerol-3-phosphate -> ACP + 1-octadecanoyl-sn-glycerol 3-phosphate in the cytosol. glycerol-3-phosphate acyltransferase (C180), encoded by M744_06105 or M744_09300.
- 1-octadecanoyl-sn-glycerol 3-phosphate + Stearyl-CoA -> CoA + 1,2-dioctadecanoyl-sn-glycerol 3-phosphate in the cytosol. stearoyl-1-acylglycerol-3-phosphate O-acyltransferase, encoded by M744_09285.
- Myristoyl-CoA + 1-tetradecanoyl-sn-glycerol 3-phosphate -> CoA + 1,2-ditetradecanoyl-sn-glycerol 3-phosphate in the cytosol. myristoyl-1-acylglycerol-3-phosphate O-acyltransferase, encoded by M744_09285.
- H+ + Tetradecanoyl-[acyl-carrier protein] + Malonyl-[acyl-carrier protein] -> ACP + CO2 + 3-oxohexadecanoyl-acp in the cytosol. Tetradecanoyl-[acyl-carrier protein]malonyl-[acyl-carrier-protein], encoded by M744_00265.
- NADP + R-3-hydroxypalmitoyl-acyl-carrierprotein- <-> H+ + NADPH + 3-oxohexadecanoyl-acp in the cytosol. (3R)-3-Hydroxypalmitoyl-[acyl-carrier-protein]NADP+ oxidoreductase, encoded by M744_13375 or M744_08910.
- H+ + Dodecanoyl-ACP + Malonyl-[acyl-carrier protein] -> ACP + CO2 + 3-oxotetradecanoyl-acp in the cytosol. dodecanoyl-[acyl-carrier-protein]malonyl-[acyl-carrier-protein], encoded by M744_00265.
- H+ + NADPH + 3-oxotetradecanoyl-acp -> NADP + (R)-3-Hydroxytetradecanoyl-[acyl-carrier protein] in the cytosol. (3R)-3-Hydroxytetradecanoyl-[acyl-carrier-protein]NADP+, encoded by M744_13375 or M744_08910.
- (R)-3-Hydroxytetradecanoyl-[acyl-carrier protein] -> H2O + (2E)-Tetradecenoyl-[acp] in the cytosol. (3R)-3-Hydroxypalmitoyl-[acyl-carrier-protein] hydro-lyase, encoded by M744_12065.
- H+ + NADH + (2E)-Tetradecenoyl-[acp] -> NAD + Tetradecanoyl-[acyl-carrier protein] in the cytosol. Tetradecanoyl-[acyl-carrier protein]malonyl-CoA, encoded by M744_02435.
- Glycerol-3-phosphate + Tetradecanoyl-[acyl-carrier protein] -> ACP + 1-tetradecanoyl-sn-glycerol 3-phosphate in the cytosol. glycerol-3-phosphate acyltransferase (C140), encoded by M744_06105 or M744_09300.
- H+ + NADPH + (2E)-Tetradecenoyl-[acp] -> NADP + Tetradecanoyl-[acyl-carrier protein] in the cytosol. Tetradecanoyl-[acyl-carrier protein]malonyl-CoA, encoded by M744_02435.
- H+ + Butyryl-ACP + Malonyl-[acyl-carrier protein] -> ACP + CO2 + 3-Oxohexanoyl-[acp] in the cytosol. butyryl-[acyl-carrier protein]malonyl-[acyl-carrier-protein], encoded by M744_00265.
- NADP + D-3-Hydroxyhexanoyl-[acp] <-> H+ + NADPH + 3-Oxohexanoyl-[acp] in the cytosol. (3R)-3-Hydroxyhexanoyl-[acyl-carrier-protein]NADP+ oxidoreductase, encoded by M744_13375 or M744_08910.
- H+ + Decanoyl-ACP + Malonyl-[acyl-carrier protein] -> ACP + CO2 + 3-oxododecanoyl-acp in the cytosol. Decanoyl-[acyl-carrier protein]malonyl-[acyl-carrier-protein], encoded by M744_00265.
- NADP + D-3-Hydroxydodecanoyl-[acp] <-> H+ + NADPH + 3-oxododecanoyl-acp in the cytosol. (3R)-3-Hydroxydodecanoyl-[acyl-carrier-protein]NADP+ oxidoreductase, encoded by M744_13375 or M744_08910.
- H+ + Hexanoyl-ACP + Malonyl-[acyl-carrier protein] -> ACP + CO2 + 3-oxooctanoyl-acp in the cytosol. hexanoyl-[acyl-carrier protein]malonyl-[acyl-carrier-protein], encoded by M744_00265.
- NADP + (R)-3-Hydroxyoctanoyl-[acyl-carrier protein] <-> H+ + NADPH + 3-oxooctanoyl-acp in the cytosol. (3R)-3-Hydroxyoctanoyl-[acyl-carrier-protein]NADP+ oxidoreductase, encoded by M744_13375 or M744_08910.
- H+ + Malonyl-[acyl-carrier protein] + cis-dec-3-enoyl-[acyl-carrier protein] -> ACP + CO2 + 3-oxo-cis-dodec-5-enoyl-[acyl-carrier protein] in the cytosol. 3-oxoacyl-[acyl-carrier-protein] synthase (n-C121), encoded by M744_00265.
- H+ + NADPH + 3-oxo-cis-dodec-5-enoyl-[acyl-carrier protein] -> NADP + (R)-3-hydroxy-cis-dodec-5-enoyl-[acyl-carrier protein] in the cytosol. 3-oxoacyl-[acyl-carrier-protein] reductase (n-C121), encoded by M744_13375 or M744_08910.
- H+ + Malonyl-[acyl-carrier protein] + cis-dodec-5-enoyl-[acyl-carrier protein] -> ACP + CO2 + 3-oxo-cis-myristol-7-eoyl-[acyl-carrier protein] in the cytosol. 3-oxoacyl-[acyl-carrier-protein] synthase (n-C141), encoded by M744_00265.
- H+ + NADPH + 3-oxo-cis-myristol-7-eoyl-[acyl-carrier protein] -> NADP + (R)-3-hydroxy-cis-myristol-7-eoyl-[acyl-carrier protein] in the cytosol. 3-oxoacyl-[acyl-carrier-protein] reductase (n-C141), encoded by M744_13375 or M744_08910.
- H+ + Malonyl-[acyl-carrier protein] + Tetradecenoyl-ACP -> ACP + CO2 + 3-oxo-cis-palm-9-eoyl-[acyl-carrier protein] in the cytosol. 3-oxoacyl-[acyl-carrier-protein] synthase (n-C161), encoded by M744_00265.
- H+ + NADPH + 3-oxo-cis-palm-9-eoyl-[acyl-carrier protein] -> NADP + (R)-3-hydroxy-cis-palm-9-eoyl-[acyl-carrier protein] in the cytosol. 3-oxoacyl-[acyl-carrier-protein] reductase (n-C161), encoded by M744_13375 or M744_08910.
- H+ + Malonyl-[acyl-carrier protein] + Hexadecenoyl-ACP -> ACP + CO2 + 3-oxo-cis-vacc-11-enoyl-[acyl-carrier protein] in the cytosol. 3-oxoacyl-[acyl-carrier-protein] synthase (n-C181), encoded by M744_00265.
- H+ + NADPH + 3-oxo-cis-vacc-11-enoyl-[acyl-carrier protein] -> NADP + (R)-3-hydroxy-cis-vacc-11-enoyl-[acyl-carrier protein] in the cytosol. 3-oxoacyl-[acyl-carrier-protein] reductase (n-C181), encoded by M744_13375 or M744_08910.
- 3 H+ + 2 NADPH + Octanoyl-ACP + Malonyl-[acyl-carrier protein] -> ACP + H2O + CO2 + 2 NADP + Decanoyl-ACP in the cytosol. fatty-acyl-ACP synthase (n-C100ACP), mitochondrial, no gene assigned.
- H2O + CO2 + Phosphoenolpyruvate -> Phosphate + 2 H+ + Oxaloacetate in the cytosol. Orthophosphateoxaloacetate carboxyl-lyase (phosphorylating), encoded by M744_05060.
- Phosphoenolpyruvate + GDP -> Pyruvate + GTP in the cytosol. GTPpyruvate O2-phosphotransferase, encoded by M744_02585.
- 2-Phospho-D-glycerate <-> H2O + Phosphoenolpyruvate in the cytosol. 2-Phospho-D-glycerate hydro-lyase, encoded by M744_13630.
- UDP + Phosphoenolpyruvate -> Pyruvate + UTP in the cytosol. UTPpyruvate O2-phosphotransferase, encoded by M744_02585.
- H2O + Phosphoenolpyruvate + D-Arabinose5-phosphate -> Phosphate + H+ + 3-Deoxy-D-manno-octulosonate8-phosphate in the cytosol. 2-Dehydro-3-deoxy-D-octonate-8-phosphate, encoded by M744_04855.
- H2O + 3-Deoxy-D-manno-octulosonate8-phosphate -> Phosphate + H+ + KDO in the cytosol. 3-Deoxy-D-manno-octulosonate-8-phosphate 8-phosphohydrolase, encoded by M744_04860.
- L-Glutamine + Chorismate -> H+ + Pyruvate + L-Glutamate + Anthranilate in the cytosol. Chorismate pyruvate-lyase (amino-accepting), encoded by M744_11685 and M744_00980.
- Chorismate -> Prephenate in the cytosol. Chorismate pyruvatemutase, encoded by M744_06850.
- H+ + Prephenate -> H2O + CO2 + Phenylpyruvate in the cytosol. Prephenate hydro-lyase (decarboxylating), encoded by M744_12330.
- H+ + Phenylpyruvate -> CO2 + alpha-Tolualdehyde in the cytosol. Phenylpyruvate carboxy-lyase, encoded by M744_01555.
- H2O + NAD + alpha-Tolualdehyde <-> H+ + NADH + Phenyl acetate in the cytosol. PhenylacetaldehydeNAD+ oxidoreductase, encoded by M744_00515.
- NAD + Prephenate -> NADH + CO2 + p-hydroxyphenylpyruvate in the cytosol. PrephenateNAD+ oxidoreductase(decarboxylating), encoded by M744_13510.
- O2 + p-hydroxyphenylpyruvate -> CO2 + Homogentisate in the cytosol. 4-Hydroxyphenylpyruvateoxygen oxidoreductase, no gene assigned.
- NADP + Prephenate -> CO2 + NADPH + p-hydroxyphenylpyruvate in the cytosol. PrephenateNADP+ oxidoreductase(decarboxylating), encoded by M744_13510.
- Chorismate <-> Isochorismate in the cytosol. Chorismate hydroxymutase, encoded by M744_05405.
- H+ + 2-Oxoglutarate + Isochorismate -> CO2 + 2-Succinyl-5-enolpyruvyl-6-hydroxy-3-cyclohexene-1-carboxylate in the cytosol. 2-succinyl-5-enolpyruvyl-6-hydroxy-3-cyclohexene-1-carboxylate, encoded by M744_09410.
- L-Glutamine + Chorismate -> L-Glutamate + ADC in the cytosol. chorismateL-glutamine aminotransferase, encoded by M744_14170 or M744_09950.
- ADC -> H+ + Pyruvate + 4-Aminobenzoate in the cytosol. 4-amino-4-deoxychorismate pyruvate-lyase, encoded by M744_09945.
- 4-Aminobenzoate + 6-hydroxymethyl dihydropterin <-> H2O + Dihydropteroate in the cytosol. 2-Amino-4-hydroxy-6-hydroxymethyl-7,8-dihydropteridine4-, encoded by M744_04785.
- 4-Aminobenzoate + 7,8-Dihydropterin pyrophosphate -> PPi + Dihydropteroate in the cytosol. 2-Amino-4-hydroxy-6-hydroxymethyl-7,8-dihydropteridine-, encoded by M744_04785.
- NH3 + Chorismate <-> H2O + ADC in the cytosol. PABB, no gene assigned.
- NADP + Shikimate <-> H+ + NADPH + 5-Dehydroshikimate in the cytosol. ShikimateNADP+ 5-oxidoreductase, encoded by M744_03885.
- O2 + FMNH2 <-> D-Erythrose4-phosphate + Dimethylbenzimidazole + Dialurate in the cytosol. 1.13.11.79, no gene assigned.
- Nicotinate ribonucleotide + Dimethylbenzimidazole <-> H+ + alpha-Ribazole 5'-phosphate + Niacin in the cytosol. 2.4.2.21, encoded by M744_04975.
- H2O + alpha-Ribazole 5'-phosphate -> Phosphate + H+ + alpha-Ribazole in the cytosol. 3.1.3.73, encoded by M744_06000.
- Adenosylcobinamide-GDP + alpha-Ribazole -> GMP + Calomide in the cytosol. Adenosylcobalamin 5'-phosphate synthase, encoded by M744_00695.
- ATP + GMP <-> ADP + GDP in the cytosol. ATP(d)GMP phosphotransferase, encoded by M744_10695.
- H2O + GMP -> Phosphate + H+ + Guanosine in the cytosol. Guanosine 5'-monophosphate phosphohydrolase, encoded by M744_06075.
- ATP + Cbl <-> Triphosphate + Calomide in the cytosol. cob(I)alamin adenosyltransferase, encoded by M744_11315 and M744_11915.
- ATP + PPi <-> ADP + H+ + Triphosphate in the cytosol. ATPpolyphosphate phosphotransferase, encoded by M744_08870.
- H2O + Triphosphate -> Phosphate + PPi in the cytosol. Triphosphate phosphohydrolase, encoded by M744_09680.
- ATP + Cobinamide <-> Triphosphate + Adenosyl cobinamide in the cytosol. ATPcobinamide Cobeta-adenosyltransferase, encoded by M744_11915 and M744_11315.
- ATP + Adenosyl cobinamide <-> ADP + H+ + Adenosyl cobinamide phosphate in the cytosol. Adenosyl cobinamide kinase, encoded by M744_11750.
- H+ + GTP + Adenosyl cobinamide phosphate -> PPi + Adenosylcobinamide-GDP in the cytosol. Adenosyl cobinamide phosphate guanyltransferase, encoded by M744_11750.
- L-Serine + Indole -> H2O + L-Tryptophan in the cytosol. L-Serine hydro-lyase (adding indoleglycerol-phosphate), encoded by M744_00920 and M744_05645.
- H+ + ATP + L-Tryptophan + tRNA(Trp) -> PPi + AMP + L-Tryptophanyl-tRNA(Trp) in the cytosol. L-Tryptophan -tRNA(Trp) ligase (AMP-forming), encoded by M744_10085.
- L-Serine + Indoleglycerol phosphate -> H2O + L-Tryptophan + Glyceraldehyde3-phosphate in the cytosol. L-Serine hydro-lyase (adding indoleglycerol-phosphate), encoded by M744_00920 and M744_05645.
- H+ + PRPP + Nicotinamide <-> PPi + Nicotinamide ribonucleotide in the cytosol. Nicotinamide-nucleotidepyrophosphate, encoded by M744_02025.
- ATP + Nicotinamide ribonucleotide -> PPi + NAD in the cytosol. ATPnicotinamide-nucleotide adenylyltransferase, encoded by M744_02030.
- PPi + Orotidylic acid <-> PRPP + Orotate in the cytosol. Orotidine-5'-phosphatepyrophosphate phosphoribosyltransferase, encoded by M744_03215.
- PPi + AICAR <-> PRPP + 5-Amino-4-imidazolecarboxyamide in the cytosol. adenine phosphoribosyltransferase, encoded by M744_03965.
- O2 + S-Dihydroorotate <-> H2O2 + Orotate in the cytosol. (S)-Dihydroorotateoxygen oxidoreductase, encoded by M744_01570.
- NAD + Glycerol <-> H+ + NADH + D-Glyceraldehyde in the cytosol. GlycerolNAD+ oxidoreductase, encoded by M744_00670.
- H2O + NAD + D-Glyceraldehyde <-> 2 H+ + NADH + Glycerate in the cytosol. D-GlyceraldehydeNAD+ oxidoreductase, encoded by M744_00515.
- NAD + Glycerate -> H+ + NADH + Hydroxypyruvate in the cytosol. D-GlycerateNADP+ 2-oxidoreductase, encoded by M744_08505 or M744_09880.
- ATP + Glycerate -> ADP + 3-Phosphoglycerate in the cytosol. ATP(R)-glycerate 3-phosphotransferase, encoded by M744_11720.
- NAD + 3-Phosphoglycerate -> H+ + NADH + 3-Phosphonooxypyruvate in the cytosol. 3-Phospho-D-glycerateNAD+ 2-oxidoreductase, encoded by M744_08505.
- 2-Phospho-D-glycerate <-> 3-Phosphoglycerate in the cytosol. 2-Phospho-D-glycerate 2,3-phosphomutase, encoded by M744_00620 and M744_06000 and M744_00535 and M744_08585.
- NAD + Glycerate -> H+ + NADH + Tartronate semialdehyde in the cytosol. (R)-GlycerateNAD+ oxidoreductase, encoded by M744_07165.
- D-Ribulose 1,5-bisphosphate + O2 -> 2 H+ + 3-Phosphoglycerate + 2-Phosphoglycolate in the compartment x. D-Ribulose 1,5-bisphosphate carboxy-lyase (dimerizing), encoded by M744_09460 and M744_09455.
- 2-Phosphoglycolate [compartment x] -> 2-Phosphoglycolate [cytosol]. Diffusion transport, no gene assigned.
- H2O + 2-Phosphoglycolate -> Phosphate + H+ + Glycolate in the cytosol. 2-Phosphoglycolate phosphohydrolase, encoded by M744_03105.
- D-Ribulose5-phosphate -> H+ + Formate + 3-4-dihydroxy-2-butanone4-phosphate in the cytosol. 3,4-Dihydroxy-2-butanone 4-phosphate synthase, encoded by M744_09430.
- 4--1-D-Ribitylamino-5-aminouracil + 3-4-dihydroxy-2-butanone4-phosphate -> Phosphate + H+ + 2 H2O + 6-7-Dimethyl-8--1-D-ribityllumazine in the cytosol. 6,7-Dimethyl-8-(1-D-ribityl)lumazine6,7-dimethyl-8-(1-D-ribityl), encoded by M744_09195 and M744_05115.
- 2 6-7-Dimethyl-8--1-D-ribityllumazine -> Riboflavin + 4--1-D-Ribitylamino-5-aminouracil in the cytosol. 6,7-Dimethyl-8-(1-D-ribityl)lumazine6,7-dimethyl-8-(1-D-ribityl), encoded by M744_09195 and M744_05115.
- ATP + Riboflavin -> ADP + FMN in the cytosol. ATPriboflavin 5'-phosphotransferase, encoded by M744_00500.
- ATP + FMN -> PPi + FAD in the cytosol. ATPFMN adenylyltransferase, encoded by M744_00500.
- H2O + FMN -> Phosphate + H+ + Riboflavin in the cytosol. Riboflavin-5-phosphate phosphohydrolase (acid optimum), encoded by M744_06075.
- H+ + NADH + FMN <-> NAD + FMNH2 in the cytosol. 1.5.1.39, no gene assigned.
- D-Arabinose5-phosphate <-> D-Ribulose5-phosphate in the cytosol. D-Arabinose-5-phosphate ketol-isomerase, encoded by M744_04845.
- Phosphate + H+ + D-Xylulose5-phosphate -> H2O + Acetylphosphate + Glyceraldehyde3-phosphate in the cytosol. D-Xylulose 5-phosphate D-glyceraldehyde-3-phosphate-lyase, encoded by M744_05990.
- H+ + NADPH + Precorrin 6A -> NADP + Precorrin 6B in the cytosol. precorrin-6YNADP+ oxidoreductase, encoded by M744_02990.
- 2 S-Adenosyl-L-methionine + Precorrin 6B -> 2 H+ + CO2 + 2 S-Adenosyl-homocysteine + Precorrin 8 in the cytosol. S-Adenosyl-L-methionine1-precorrin-6Y C5,15-methyltransferase, encoded by M744_13255 or M744_07200.
- H+ + Precorrin 8 -> Hydrogenobyrinate in the cytosol. Precorrin 8X 11,12-methylmutase, encoded by M744_07190.
- 2 ATP + 2 H2O + 2 L-Glutamine + Hydrogenobyrinate -> 2 ADP + 2 Phosphate + 2 H+ + 2 L-Glutamate + Hydrogenobyrinate diamide in the cytosol. Hydrogenobyrinate  <=> Hydrogenobyrinate a,c diamide, encoded by M744_07175.
- ATP + H2O + Hydrogenobyrinate diamide + Co2+ -> ADP + Phosphate + 2 H+ + Cob(II)yrinate diamide in the cytosol. hydrogenobyrinic-acid-a,c-diamidecobalt cobalt-ligase (ADP-forming), no gene assigned.
- NADH + 2 Cob(II)yrinate diamide -> H+ + NAD + 2 Cob(I)yrinate diamide in the cytosol. cob(II)yrinic acid a,c-diamide reductase, no gene assigned.
- ATP + Cob(I)yrinate diamide -> Triphosphate + Adenosyl cobyrinate diamide in the cytosol. ATPcob(I)yrinic acid-a,c-diamide Cobeta-adenosyltransferase, encoded by M744_11315 and M744_11915.
- 4 ATP + 4 H2O + 4 L-Glutamine + Adenosyl cobyrinate diamide -> 4 ADP + 4 Phosphate + 4 H+ + 4 L-Glutamate + Adenosylcobyric acid in the cytosol. adenosylcobyric acid synthase (glutamine-hydrolysing), encoded by M744_02000.
- ATP + Adenosylcobyric acid + (R)-1-Aminopropan-2-yl phosphate -> ADP + Phosphate + 2 H+ + Adenosyl cobinamide phosphate in the cytosol. adenosylcobyric acid(R)-1-aminopropan-2-yl phosphate ligase, encoded by M744_09375.
- ATP + Adenosylcobyric acid + (R)-1-Amino-2-propanol -> ADP + Phosphate + H+ + Adenosyl cobinamide in the cytosol. adenosylcobyric acid(R)-1-aminopropan-2-ol ligase (ADP-forming), encoded by M744_09375.
- S-Adenosyl-L-methionine + Zymosterol -> H+ + S-Adenosyl-homocysteine + Fecosterol in the cytosol. S-Adenosyl-L-methioninezymosterol C-methyltransferase, encoded by M744_13870.
- 2 S-Adenosyl-L-methionine + Coproporphyrinogen III -> 2 CO2 + 2 L-Methionine + ProtoporphyrinogenIX + 2 5'-Deoxyadenosine in the cytosol. coproporphyrinogen-IIIS-adenosyl-L-methionine, encoded by M744_04350 or M744_08225.
- S-Adenosyl-L-methionine + UroporphyrinogenIII -> H+ + S-Adenosyl-homocysteine + Precorrin 1 in the cytosol. S-adenosyl-L-methionineuroporphyrinogen-III C-methyltransferase, encoded by M744_01665 and M744_03120.
- S-Adenosyl-L-methionine + Precorrin 1 -> H+ + S-Adenosyl-homocysteine + Precorrin 2 in the cytosol. S-adenosyl-L-methionineprecorrin-1 C-methyltransferase, encoded by M744_01665 and M744_03120.
- S-Adenosyl-L-methionine + DNA -> S-Adenosyl-homocysteine + DNA 5-methylcytosine in the cytosol. DNA (cytosine-5-)-methyltransferase, encoded by M744_03925.
- S-Adenosyl-L-methionine + Cytosine -> H+ + S-Adenosyl-homocysteine + 5-Methylcytosine in the cytosol. cytosine 5-methyltransferase, encoded by M744_03925.
- S-Adenosyl-L-methionine + tRNA UpsiC -> H+ + S-Adenosyl-homocysteine + tRNA TpsiC in the cytosol. S-Adenosyl-L-methioninetRNA (uracil-5-)-methyltransferase, encoded by M744_10535.
- S-Adenosyl-L-methionine [cytosol] + 2-methyl-6-solanyl-1,4-benzoquinone [cytosol] -> H+ [cytosol] + Plastoquinol-9 [periplasm] + S-Adenosyl-homocysteine [cytosol]. Methyl solanyl benzoquinone methyl transferase (periplasm), encoded by M744_13870.
- S-Adenosyl-L-methionine [cytosol] + 2-methyl-6-solanyl-1,4-benzoquinone [cytosol] -> H+ [cytosol] + Plastoquinol-9 [compartment l] + S-Adenosyl-homocysteine [cytosol]. Methyl solanyl benzoquinone methyl transferase (lumen), encoded by M744_13870.
- S-Adenosyl-L-methionine + DNA adenine -> H+ + S-Adenosyl-homocysteine + DNA 6-methylaminopurine in the cytosol. rxn06285, encoded by M744_11380 and M744_07525.
- S-Adenosyl-L-methionine + tRNA guanine -> H+ + S-Adenosyl-homocysteine + tRNA containing N2-methylguanine in the cytosol. S-Adenosyl-L-methioninetRNA (guanine-N2-)-methyltransferase, encoded by M744_04095.
- H+ + H2O + Adenosine -> NH3 + Inosine in the cytosol. Adenosine aminohydrolase, encoded by M744_04195.